One subsystem of Listeria_monocytogenes_FSL_J1-194_SEED_model (yw595/SEED), a genome-scale metabolic model of Listeria monocytogenes: 5 reactions and 8 genes.

reaction | equation | compartment | EC | gene rule | PMID
alpha-ribazole 5-phosphate phosphatase | H2O + alpha-Ribazole 5'-phosphate → Phosphate + H+ + alpha-Ribazole | cytosol | 3.1.3.73 | peg.942 | -
Adenosylcobalamin 5'-phosphate synthase | alpha-Ribazole + Adenosylcobinamide-GDP ⇌ GMP + Calomide | cytosol | 2.7.8.26 | (peg.940) or (peg.941) | -
Adenosyl cobinamide phosphate guanyltransferase | GTP + H+ + Adenosyl cobinamide phosphate ⇌ PPi + Adenosylcobinamide-GDP | cytosol | 2.7.7.62 | peg.939 | -
L-threonine-O-3-phosphate carboxy-lyase | H+ + L-Threonine phosphate → CO2 + (R)-1-Aminopropan-2-yl phosphate | cytosol | 4.1.1.81 | (peg.965) or (peg.966) | -
adenosylcobyric acid synthase (glutamine-hydrolysing) | 4 H2O + 4 ATP + 4 L-Glutamine + Adenosyl cobyrinate diamide ⇌ 4 ADP + 4 Phosphate + 4 L-Glutamate + 4 H+ + Adenosylcobyric acid | cytosol | 6.3.5.10 | peg.1014 and peg.1015 | -

Genes: peg.940, peg.941, peg.942, peg.939, peg.965, peg.966, peg.1014, peg.1015

Subsystem: Cobalamin synthesis